Pathway: Fatty acid metabolism - Erwinia pyrifoliae Ep1/96
KEGG pathway epy01212
Organism: Erwinia pyrifoliae Ep1/96 (Prokaryotes > Bacteria > Enterobacteria > Erwinia)
Genes are placed on KEGG's reference pathway by orthology. The organism may not use every step.
Class: Pathway map

## Fatty acid biosynthesis, elongation (module M00083, complete in this genome)
1. Acetyl-[acyl-carrier protein] + Malonyl-[acyl-carrier protein] => Acetoacetyl-[acp]. Acetyl-[acyl-carrier protein] + Malonyl-[acyl-carrier protein] <=> Acetoacetyl-[acp] + CO2 + Acyl-carrier protein (R04355, EC 2.3.1.179, 2.3.1.41). Catalysed by 3-oxoacyl-[acyl-carrier-protein] synthase I: fabB (EpC_12160); 3-oxoacyl-[acyl-carrier-protein] synthase II: fabF (EpC_21460).
2. Acetoacetyl-[acp] => (3R)-3-Hydroxybutanoyl-[acyl-carrier protein]. (3R)-3-Hydroxybutanoyl-[acyl-carrier protein] + NADP+ <=> Acetoacetyl-[acp] + NADPH + H+ (R04533, EC 1.1.1.100). Catalysed by 3-oxoacyl-[acyl-carrier protein] reductase: fabG (EpC_21480).
3. (3R)-3-Hydroxybutanoyl-[acyl-carrier protein] => But-2-enoyl-[acyl-carrier protein]. (3R)-3-Hydroxybutanoyl-[acyl-carrier protein] <=> But-2-enoyl-[acyl-carrier protein] + H2O (R04428, EC 4.2.1.59). Catalysed by 3-hydroxyacyl-[acyl-carrier protein] dehydratase / trans-2-decenoyl-[acyl-carrier protein] isomerase: fabA (EpC_22390); 3-hydroxyacyl-[acyl-carrier-protein] dehydratase: fabZ (EpC_08800).
4. But-2-enoyl-[acyl-carrier protein] => Butyryl-[acp]. Butyryl-[acp] + NAD+ <=> But-2-enoyl-[acyl-carrier protein] + NADH + H+ (R04429, EC 1.3.1.9). Catalysed by enoyl-[acyl-carrier protein] reductase / trans-2-enoyl-CoA reductase (NAD+): EpC_18330.
5. Butyryl-[acp] + Malonyl-[acyl-carrier protein] => 3-Oxohexanoyl-[acp]. Butyryl-[acp] + Malonyl-[acyl-carrier protein] <=> 3-Oxohexanoyl-[acp] + CO2 + Acyl-carrier protein (R04952, EC 2.3.1.179, 2.3.1.41). Catalysed by 3-oxoacyl-[acyl-carrier-protein] synthase I: fabB; 3-oxoacyl-[acyl-carrier-protein] synthase II: fabF.
6. 3-Oxohexanoyl-[acp] => (3R)-3-Hydroxyhexanoyl-[acyl-carrier protein]. (3R)-3-Hydroxyhexanoyl-[acyl-carrier protein] + NADP+ <=> 3-Oxohexanoyl-[acp] + NADPH + H+ (R04953, EC 1.1.1.100). Catalysed by 3-oxoacyl-[acyl-carrier protein] reductase: fabG.
7. (3R)-3-Hydroxyhexanoyl-[acyl-carrier protein] => trans-Hex-2-enoyl-[acp]. (3R)-3-Hydroxyhexanoyl-[acyl-carrier protein] <=> trans-Hex-2-enoyl-[acp] + H2O (R04954, EC 4.2.1.59). Catalysed by 3-hydroxyacyl-[acyl-carrier protein] dehydratase / trans-2-decenoyl-[acyl-carrier protein] isomerase: fabA; 3-hydroxyacyl-[acyl-carrier-protein] dehydratase: fabZ.
8. trans-Hex-2-enoyl-[acp] => Hexanoyl-[acp]. Hexanoyl-[acp] + NAD+ <=> trans-Hex-2-enoyl-[acp] + NADH + H+ (R04955, EC 1.3.1.9). Catalysed by enoyl-[acyl-carrier protein] reductase / trans-2-enoyl-CoA reductase (NAD+): EpC_18330.
9. Hexanoyl-[acp] + Malonyl-[acyl-carrier protein] => 3-Oxooctanoyl-[acp]. Hexanoyl-[acp] + Malonyl-[acyl-carrier protein] <=> 3-Oxooctanoyl-[acp] + CO2 + Acyl-carrier protein (R04957, EC 2.3.1.179, 2.3.1.41). Catalysed by 3-oxoacyl-[acyl-carrier-protein] synthase I: fabB; 3-oxoacyl-[acyl-carrier-protein] synthase II: fabF.
10. 3-Oxooctanoyl-[acp] => (3R)-3-Hydroxyoctanoyl-[acyl-carrier protein]. (3R)-3-Hydroxyoctanoyl-[acyl-carrier protein] + NADP+ <=> 3-Oxooctanoyl-[acp] + NADPH + H+ (R04536, EC 1.1.1.100). Catalysed by 3-oxoacyl-[acyl-carrier protein] reductase: fabG.
11. (3R)-3-Hydroxyoctanoyl-[acyl-carrier protein] => trans-Oct-2-enoyl-[acp]. (3R)-3-Hydroxyoctanoyl-[acyl-carrier protein] <=> trans-Oct-2-enoyl-[acp] + H2O (R04537, EC 4.2.1.59). Catalysed by 3-hydroxyacyl-[acyl-carrier protein] dehydratase / trans-2-decenoyl-[acyl-carrier protein] isomerase: fabA; 3-hydroxyacyl-[acyl-carrier-protein] dehydratase: fabZ.
12. trans-Oct-2-enoyl-[acp] => Octanoyl-[acp]. Octanoyl-[acp] + NAD+ <=> trans-Oct-2-enoyl-[acp] + NADH + H+ (R04958, EC 1.3.1.9). Catalysed by enoyl-[acyl-carrier protein] reductase / trans-2-enoyl-CoA reductase (NAD+): EpC_18330.
13. Octanoyl-[acp] + Malonyl-[acyl-carrier protein] => 3-Oxodecanoyl-[acp]. Octanoyl-[acp] + Malonyl-[acyl-carrier protein] <=> 3-Oxodecanoyl-[acp] + CO2 + Acyl-carrier protein (R04960, EC 2.3.1.179, 2.3.1.41). Catalysed by 3-oxoacyl-[acyl-carrier-protein] synthase I: fabB; 3-oxoacyl-[acyl-carrier-protein] synthase II: fabF.
14. 3-Oxodecanoyl-[acp] => (3R)-3-Hydroxydecanoyl-[acyl-carrier protein]. (3R)-3-Hydroxydecanoyl-[acyl-carrier protein] + NADP+ <=> 3-Oxodecanoyl-[acp] + NADPH (R04534, EC 1.1.1.100). Catalysed by 3-oxoacyl-[acyl-carrier protein] reductase: fabG.
15. (3R)-3-Hydroxydecanoyl-[acyl-carrier protein] => trans-Dec-2-enoyl-[acp]. (3R)-3-Hydroxydecanoyl-[acyl-carrier protein] <=> trans-Dec-2-enoyl-[acp] + H2O (R04535, EC 4.2.1.59). Catalysed by 3-hydroxyacyl-[acyl-carrier protein] dehydratase / trans-2-decenoyl-[acyl-carrier protein] isomerase: fabA; 3-hydroxyacyl-[acyl-carrier-protein] dehydratase: fabZ.
16. trans-Dec-2-enoyl-[acp] => Decanoyl-[acp]. Decanoyl-[acp] + NAD+ <=> trans-Dec-2-enoyl-[acp] + NADH + H+ (R04961, EC 1.3.1.9). Catalysed by enoyl-[acyl-carrier protein] reductase / trans-2-enoyl-CoA reductase (NAD+): EpC_18330.
17. Decanoyl-[acp] + Malonyl-[acyl-carrier protein] => 3-Oxododecanoyl-[acp]. Decanoyl-[acp] + Malonyl-[acyl-carrier protein] <=> 3-Oxododecanoyl-[acp] + CO2 + Acyl-carrier protein (R04963, EC 2.3.1.179, 2.3.1.41). Catalysed by 3-oxoacyl-[acyl-carrier-protein] synthase I: fabB; 3-oxoacyl-[acyl-carrier-protein] synthase II: fabF.
18. 3-Oxododecanoyl-[acp] => (3R)-3-Hydroxydodecanoyl-[acyl-carrier protein]. (3R)-3-Hydroxydodecanoyl-[acyl-carrier protein] + NADP+ <=> 3-Oxododecanoyl-[acp] + NADPH + H+ (R04964, EC 1.1.1.100). Catalysed by 3-oxoacyl-[acyl-carrier protein] reductase: fabG.
19. (3R)-3-Hydroxydodecanoyl-[acyl-carrier protein] => trans-Dodec-2-enoyl-[acp]. (3R)-3-Hydroxydodecanoyl-[acyl-carrier protein] <=> trans-Dodec-2-enoyl-[acp] + H2O (R04965, EC 4.2.1.59). Catalysed by 3-hydroxyacyl-[acyl-carrier protein] dehydratase / trans-2-decenoyl-[acyl-carrier protein] isomerase: fabA; 3-hydroxyacyl-[acyl-carrier-protein] dehydratase: fabZ.
20. trans-Dodec-2-enoyl-[acp] => Dodecanoyl-[acyl-carrier protein]. Dodecanoyl-[acyl-carrier protein] + NAD+ <=> trans-Dodec-2-enoyl-[acp] + NADH + H+ (R04724, EC 1.3.1.9). Catalysed by enoyl-[acyl-carrier protein] reductase / trans-2-enoyl-CoA reductase (NAD+): EpC_18330.
21. Dodecanoyl-[acyl-carrier protein] + Malonyl-[acyl-carrier protein] => 3-Oxotetradecanoyl-[acp]. Dodecanoyl-[acyl-carrier protein] + Malonyl-[acyl-carrier protein] <=> 3-Oxotetradecanoyl-[acp] + CO2 + Acyl-carrier protein (R04726, EC 2.3.1.179, 2.3.1.41). Catalysed by 3-oxoacyl-[acyl-carrier-protein] synthase I: fabB; 3-oxoacyl-[acyl-carrier-protein] synthase II: fabF.
22. 3-Oxotetradecanoyl-[acp] => (3R)-3-Hydroxytetradecanoyl-[acyl-carrier protein]. (3R)-3-Hydroxytetradecanoyl-[acyl-carrier protein] + NADP+ <=> 3-Oxotetradecanoyl-[acp] + NADPH + H+ (R04566, EC 1.1.1.100). Catalysed by 3-oxoacyl-[acyl-carrier protein] reductase: fabG.
23. (3R)-3-Hydroxytetradecanoyl-[acyl-carrier protein] => trans-Tetradec-2-enoyl-[acp]. (3R)-3-Hydroxytetradecanoyl-[acyl-carrier protein] <=> trans-Tetradec-2-enoyl-[acp] + H2O (R04568, EC 4.2.1.59). Catalysed by 3-hydroxyacyl-[acyl-carrier protein] dehydratase / trans-2-decenoyl-[acyl-carrier protein] isomerase: fabA; 3-hydroxyacyl-[acyl-carrier-protein] dehydratase: fabZ.
24. trans-Tetradec-2-enoyl-[acp] => Tetradecanoyl-[acp]. Tetradecanoyl-[acp] + NAD+ <=> trans-Tetradec-2-enoyl-[acp] + NADH + H+ (R04966, EC 1.3.1.9). Catalysed by enoyl-[acyl-carrier protein] reductase / trans-2-enoyl-CoA reductase (NAD+): EpC_18330.
25. Tetradecanoyl-[acp] + Malonyl-[acyl-carrier protein] => 3-Oxohexadecanoyl-[acp]. Tetradecanoyl-[acp] + Malonyl-[acyl-carrier protein] <=> 3-Oxohexadecanoyl-[acp] + CO2 + Acyl-carrier protein (R04968, EC 2.3.1.179, 2.3.1.41). Catalysed by 3-oxoacyl-[acyl-carrier-protein] synthase I: fabB; 3-oxoacyl-[acyl-carrier-protein] synthase II: fabF.
26. 3-Oxohexadecanoyl-[acp] => (3R)-3-Hydroxypalmitoyl-[acyl-carrier protein]. (3R)-3-Hydroxypalmitoyl-[acyl-carrier protein] + NADP+ <=> 3-Oxohexadecanoyl-[acp] + NADPH + H+ (R04543, EC 1.1.1.100). Catalysed by 3-oxoacyl-[acyl-carrier protein] reductase: fabG.
27. (3R)-3-Hydroxypalmitoyl-[acyl-carrier protein] => trans-Hexadec-2-enoyl-[acp]. (3R)-3-Hydroxypalmitoyl-[acyl-carrier protein] <=> trans-Hexadec-2-enoyl-[acp] + H2O (R04544, EC 4.2.1.59). Catalysed by 3-hydroxyacyl-[acyl-carrier protein] dehydratase / trans-2-decenoyl-[acyl-carrier protein] isomerase: fabA; 3-hydroxyacyl-[acyl-carrier-protein] dehydratase: fabZ.
28. trans-Hexadec-2-enoyl-[acp] => Hexadecanoyl-[acp]. Hexadecanoyl-[acp] + NAD+ <=> trans-Hexadec-2-enoyl-[acp] + NADH + H+ (R04969, EC 1.3.1.9). Catalysed by enoyl-[acyl-carrier protein] reductase / trans-2-enoyl-CoA reductase (NAD+): EpC_18330.

## beta-Oxidation (module M00087, complete in this genome)
1. Palmitoyl-CoA => trans-Hexadec-2-enoyl-CoA. Palmitoyl-CoA + FAD <=> trans-Hexadec-2-enoyl-CoA + FADH2 (R01279, EC 1.3.99.-). Catalysed by acyl-CoA dehydrogenase: fadE (EpC_27260).
2. trans-Hexadec-2-enoyl-CoA <=> (S)-3-Hydroxyhexadecanoyl-CoA. (S)-3-Hydroxyhexadecanoyl-CoA <=> trans-Hexadec-2-enoyl-CoA + H2O (R04738, EC 4.2.1.17). Catalysed by 3-hydroxyacyl-CoA dehydrogenase / enoyl-CoA hydratase / 3-hydroxybutyryl-CoA epimerase: fadJ (EpC_12010); 3-hydroxyacyl-CoA dehydrogenase / enoyl-CoA hydratase / 3-hydroxybutyryl-CoA epimerase / enoyl-CoA isomerase: fadB (EpC_02330).
3. (S)-3-Hydroxyhexadecanoyl-CoA <=> 3-Oxopalmitoyl-CoA. (S)-3-Hydroxyhexadecanoyl-CoA + NAD+ <=> 3-Oxopalmitoyl-CoA + NADH + H+ (R04737, EC 1.1.1.35). Catalysed by 3-hydroxyacyl-CoA dehydrogenase / enoyl-CoA hydratase / 3-hydroxybutyryl-CoA epimerase: fadJ; 3-hydroxyacyl-CoA dehydrogenase / enoyl-CoA hydratase / 3-hydroxybutyryl-CoA epimerase / enoyl-CoA isomerase: fadB.
4. 3-Oxopalmitoyl-CoA <=> Tetradecanoyl-CoA + Acetyl-CoA. Tetradecanoyl-CoA + Acetyl-CoA <=> CoA + 3-Oxopalmitoyl-CoA (R03991, EC 2.3.1.16). Catalysed by acetyl-CoA acyltransferase: fadA (EpC_02320), fadI (EpC_12000).
5. Tetradecanoyl-CoA => trans-Tetradec-2-enoyl-CoA. Tetradecanoyl-CoA + FAD <=> trans-Tetradec-2-enoyl-CoA + FADH2 (R03990, EC 1.3.99.-). Catalysed by acyl-CoA dehydrogenase: fadE.
6. trans-Tetradec-2-enoyl-CoA <=> (S)-3-Hydroxytetradecanoyl-CoA. (S)-3-Hydroxytetradecanoyl-CoA <=> trans-Tetradec-2-enoyl-CoA + H2O (R04740, EC 4.2.1.17). Catalysed by 3-hydroxyacyl-CoA dehydrogenase / enoyl-CoA hydratase / 3-hydroxybutyryl-CoA epimerase: fadJ; 3-hydroxyacyl-CoA dehydrogenase / enoyl-CoA hydratase / 3-hydroxybutyryl-CoA epimerase / enoyl-CoA isomerase: fadB.
7. (S)-3-Hydroxytetradecanoyl-CoA <=> 3-Oxotetradecanoyl-CoA. (S)-3-Hydroxytetradecanoyl-CoA + NAD+ <=> 3-Oxotetradecanoyl-CoA + NADH (R04739, EC 1.1.1.35). Catalysed by 3-hydroxyacyl-CoA dehydrogenase / enoyl-CoA hydratase / 3-hydroxybutyryl-CoA epimerase: fadJ; 3-hydroxyacyl-CoA dehydrogenase / enoyl-CoA hydratase / 3-hydroxybutyryl-CoA epimerase / enoyl-CoA isomerase: fadB.
8. 3-Oxotetradecanoyl-CoA <=> Lauroyl-CoA + Acetyl-CoA. Lauroyl-CoA + Acetyl-CoA <=> CoA + 3-Oxotetradecanoyl-CoA (R03858, EC 2.3.1.16). Catalysed by acetyl-CoA acyltransferase: fadA, fadI.
9. Lauroyl-CoA => 2-trans-Dodecenoyl-CoA. Lauroyl-CoA + FAD <=> 2-trans-Dodecenoyl-CoA + FADH2 (R03857, EC 1.3.99.-). Catalysed by acyl-CoA dehydrogenase: fadE.
10. 2-trans-Dodecenoyl-CoA <=> (S)-3-Hydroxydodecanoyl-CoA. (S)-3-Hydroxydodecanoyl-CoA <=> 2-trans-Dodecenoyl-CoA + H2O (R04170, EC 4.2.1.17). Catalysed by 3-hydroxyacyl-CoA dehydrogenase / enoyl-CoA hydratase / 3-hydroxybutyryl-CoA epimerase: fadJ; 3-hydroxyacyl-CoA dehydrogenase / enoyl-CoA hydratase / 3-hydroxybutyryl-CoA epimerase / enoyl-CoA isomerase: fadB.
11. (S)-3-Hydroxydodecanoyl-CoA <=> 3-Oxododecanoyl-CoA. (S)-3-Hydroxydodecanoyl-CoA + NAD+ <=> 3-Oxododecanoyl-CoA + NADH + H+ (R04741, EC 1.1.1.35). Catalysed by 3-hydroxyacyl-CoA dehydrogenase / enoyl-CoA hydratase / 3-hydroxybutyryl-CoA epimerase: fadJ; 3-hydroxyacyl-CoA dehydrogenase / enoyl-CoA hydratase / 3-hydroxybutyryl-CoA epimerase / enoyl-CoA isomerase: fadB.
12. 3-Oxododecanoyl-CoA <=> Decanoyl-CoA + Acetyl-CoA. Decanoyl-CoA + Acetyl-CoA <=> CoA + 3-Oxododecanoyl-CoA (R04742, EC 2.3.1.16). Catalysed by acetyl-CoA acyltransferase: fadA, fadI.
13. Decanoyl-CoA => trans-Dec-2-enoyl-CoA. Decanoyl-CoA + FAD <=> trans-Dec-2-enoyl-CoA + FADH2 (R04754, EC 1.3.99.-). Catalysed by acyl-CoA dehydrogenase: fadE.
14. trans-Dec-2-enoyl-CoA <=> (S)-Hydroxydecanoyl-CoA. (S)-Hydroxydecanoyl-CoA <=> trans-Dec-2-enoyl-CoA + H2O (R04744, EC 4.2.1.17). Catalysed by 3-hydroxyacyl-CoA dehydrogenase / enoyl-CoA hydratase / 3-hydroxybutyryl-CoA epimerase: fadJ; 3-hydroxyacyl-CoA dehydrogenase / enoyl-CoA hydratase / 3-hydroxybutyryl-CoA epimerase / enoyl-CoA isomerase: fadB.
15. (S)-Hydroxydecanoyl-CoA <=> 3-Oxodecanoyl-CoA. Reaction R04743. No gene is listed for this step.
16. 3-Oxodecanoyl-CoA <=> Octanoyl-CoA + Acetyl-CoA. Octanoyl-CoA + Acetyl-CoA <=> CoA + 3-Oxodecanoyl-CoA (R03778, EC 2.3.1.16). Catalysed by acetyl-CoA acyltransferase: fadA, fadI.
17. Octanoyl-CoA => trans-Oct-2-enoyl-CoA. Octanoyl-CoA + FAD <=> trans-Oct-2-enoyl-CoA + FADH2 (R03777, EC 1.3.99.-). Catalysed by acyl-CoA dehydrogenase: fadE.
18. trans-Oct-2-enoyl-CoA <=> (S)-3-Hydroxyoctanoyl-CoA. (S)-3-Hydroxyoctanoyl-CoA <=> trans-Oct-2-enoyl-CoA + H2O (R04746, EC 4.2.1.17). Catalysed by 3-hydroxyacyl-CoA dehydrogenase / enoyl-CoA hydratase / 3-hydroxybutyryl-CoA epimerase: fadJ; 3-hydroxyacyl-CoA dehydrogenase / enoyl-CoA hydratase / 3-hydroxybutyryl-CoA epimerase / enoyl-CoA isomerase: fadB.
19. (S)-3-Hydroxyoctanoyl-CoA <=> 3-Oxooctanoyl-CoA. (S)-3-Hydroxyoctanoyl-CoA + NAD+ <=> 3-Oxooctanoyl-CoA + NADH + H+ (R04745, EC 1.1.1.35). Catalysed by 3-hydroxyacyl-CoA dehydrogenase / enoyl-CoA hydratase / 3-hydroxybutyryl-CoA epimerase: fadJ; 3-hydroxyacyl-CoA dehydrogenase / enoyl-CoA hydratase / 3-hydroxybutyryl-CoA epimerase / enoyl-CoA isomerase: fadB.
20. 3-Oxooctanoyl-CoA <=> Hexanoyl-CoA + Acetyl-CoA. Hexanoyl-CoA + Acetyl-CoA <=> CoA + 3-Oxooctanoyl-CoA (R04747, EC 2.3.1.16). Catalysed by acetyl-CoA acyltransferase: fadA, fadI.
21. Hexanoyl-CoA => trans-Hex-2-enoyl-CoA. Hexanoyl-CoA + FAD <=> trans-Hex-2-enoyl-CoA + FADH2 (R04751, EC 1.3.99.-). Catalysed by acyl-CoA dehydrogenase: fadE.
22. trans-Hex-2-enoyl-CoA <=> (S)-Hydroxyhexanoyl-CoA. (S)-Hydroxyhexanoyl-CoA <=> trans-Hex-2-enoyl-CoA + H2O (R04749, EC 4.2.1.17). Catalysed by 3-hydroxyacyl-CoA dehydrogenase / enoyl-CoA hydratase / 3-hydroxybutyryl-CoA epimerase: fadJ; 3-hydroxyacyl-CoA dehydrogenase / enoyl-CoA hydratase / 3-hydroxybutyryl-CoA epimerase / enoyl-CoA isomerase: fadB.
23. (S)-Hydroxyhexanoyl-CoA <=> 3-Oxohexanoyl-CoA. (S)-Hydroxyhexanoyl-CoA + NAD+ <=> 3-Oxohexanoyl-CoA + NADH + H+ (R04748, EC 1.1.1.35). Catalysed by 3-hydroxyacyl-CoA dehydrogenase / enoyl-CoA hydratase / 3-hydroxybutyryl-CoA epimerase: fadJ; 3-hydroxyacyl-CoA dehydrogenase / enoyl-CoA hydratase / 3-hydroxybutyryl-CoA epimerase / enoyl-CoA isomerase: fadB.
24. 3-Oxohexanoyl-CoA <=> Butanoyl-CoA + Acetyl-CoA. Acetyl-CoA + Butanoyl-CoA <=> CoA + 3-Oxohexanoyl-CoA (R01177, EC 2.3.1.16, 2.3.1.9). Catalysed by acetyl-CoA C-acetyltransferase: EpC_08010; acetyl-CoA acyltransferase: fadA, fadI.
25. Butanoyl-CoA <=> Crotonoyl-CoA. Butanoyl-CoA + FAD <=> FADH2 + Crotonoyl-CoA (R01175, EC 1.3.99.-). Catalysed by acyl-CoA dehydrogenase: fadE.
26. Crotonoyl-CoA <=> (S)-3-Hydroxybutanoyl-CoA. (S)-3-Hydroxybutanoyl-CoA <=> Crotonoyl-CoA + H2O (R03026, EC 4.2.1.17). Catalysed by 3-hydroxyacyl-CoA dehydrogenase / enoyl-CoA hydratase / 3-hydroxybutyryl-CoA epimerase: fadJ; 3-hydroxyacyl-CoA dehydrogenase / enoyl-CoA hydratase / 3-hydroxybutyryl-CoA epimerase / enoyl-CoA isomerase: fadB.
27. (S)-3-Hydroxybutanoyl-CoA <=> Acetoacetyl-CoA. (S)-3-Hydroxybutanoyl-CoA + NAD+ <=> Acetoacetyl-CoA + NADH + H+ (R01975, EC 1.1.1.35). Catalysed by 3-hydroxyacyl-CoA dehydrogenase / enoyl-CoA hydratase / 3-hydroxybutyryl-CoA epimerase: fadJ; 3-hydroxyacyl-CoA dehydrogenase / enoyl-CoA hydratase / 3-hydroxybutyryl-CoA epimerase / enoyl-CoA isomerase: fadB.
28. Acetoacetyl-CoA <=> Acetyl-CoA. 2 Acetyl-CoA <=> CoA + Acetoacetyl-CoA (R00238, EC 2.3.1.16, 2.3.1.9). Catalysed by acetyl-CoA C-acetyltransferase: EpC_08010; acetyl-CoA acyltransferase: fadA, fadI.

## Fatty acid biosynthesis, initiation (module M00082, complete in this genome)
1. Acetyl-CoA => Malonyl-CoA. ATP + Acetyl-CoA + HCO3- <=> ADP + Orthophosphate + Malonyl-CoA (R00742, EC 6.4.1.2). Catalysed by acetyl-CoA carboxylase, biotin carboxylase subunit: accC (EpC_02820); acetyl-CoA carboxylase carboxyl transferase subunit alpha: accA (EpC_08850); acetyl-CoA carboxylase carboxyl transferase subunit beta: accD (EpC_12280); acetyl-CoA carboxylase biotin carboxyl carrier protein: accB (EpC_02830).
2. Malonyl-CoA => Malonyl-[acyl-carrier protein]. Malonyl-CoA + Acyl-carrier protein <=> CoA + Malonyl-[acyl-carrier protein] (R01626, EC 2.3.1.39). Catalysed by [acyl-carrier-protein] S-malonyltransferase: fabD (EpC_21490).
3. From the substrate of step 1: Acetyl-CoA => Acetyl-[acyl-carrier protein]. Reaction R01624. No gene is listed for this step.
4. Acetyl-[acyl-carrier protein] + Malonyl-[acyl-carrier protein] => Acetoacetyl-[acp]. Reaction R04355 (fabB, fabF), as in step 1 of module M00083.
Alternative to steps 3-4: Acetyl-CoA + Malonyl-[acyl-carrier protein] => Acetoacetyl-[acp]. Acetyl-CoA + Malonyl-[acyl-carrier protein] <=> Acetoacetyl-[acp] + CoA + CO2 (R10707, EC 2.3.1.180). Catalysed by 3-oxoacyl-[acyl-carrier-protein] synthase III: fabH (EpC_21500).

## Further reactions
Hexadecanoic acid => Palmitoyl-CoA. ATP + Hexadecanoic acid + CoA <=> AMP + Palmitoyl-CoA + Diphosphate (R01280, EC 6.2.1.3). Catalysed by long-chain-fatty-acid---CoA ligase: fadD (EpC_16110).
Hexadecanoyl-[acp] => 3-Oxostearoyl-[acp]. Hexadecanoyl-[acp] + Malonyl-[acyl-carrier protein] <=> 3-Oxostearoyl-[acp] + Acyl-carrier protein + CO2 (R07762, EC 2.3.1.179, 2.3.1.41). Catalysed by 3-oxoacyl-[acyl-carrier-protein] synthase I: fabB; 3-oxoacyl-[acyl-carrier-protein] synthase II: fabF.
3-Oxostearoyl-[acp] => (3R)-3-Hydroxyoctadecanoyl-[acyl-carrier protein]. 3-Oxostearoyl-[acp] + NADPH + H+ <=> (3R)-3-Hydroxyoctadecanoyl-[acyl-carrier protein] + NADP+ (R07763, EC 1.1.1.100). Catalysed by 3-oxoacyl-[acyl-carrier protein] reductase: fabG.
(3R)-3-Hydroxyoctadecanoyl-[acyl-carrier protein] => (2E)-Octadecenoyl-[acp]. (3R)-3-Hydroxyoctadecanoyl-[acyl-carrier protein] <=> (2E)-Octadecenoyl-[acp] + H2O (R07764, EC 2.3.1.-, 4.2.1.-). Catalysed by 3-hydroxyacyl-[acyl-carrier-protein] dehydratase: fabZ.

## Modules complete in this genome
beta-Oxidation, acyl-CoA synthesis (M00086)
Fatty acid biosynthesis, initiation (M00082)
Fatty acid biosynthesis, elongation (M00083)
beta-Oxidation (M00087)
